Alanine and aspartate metabolism in Acinetobacter baumannii strain 470.1822
Subsystem of iCN718 strain model 470.1822, a genome-scale metabolic model of Acinetobacter baumannii strain 470.1822. It holds 8 reactions and 10 genes.

- L-Alanine + ATP C10H12N5O13P3 + TRNA(Ala) <-> L-Alanyl-tRNA(Ala) + AMP C10H12N5O7P + Diphosphate in the cytosol. Alanyl-tRNA synthetase (EC 6.1.1.7), encoded by ABAYE2595.
- D-Aspartate <-> L-Aspartate in the cytosol. Aspartate racemase (EC 5.1.1.13), encoded by ABAYE1354.
- 2-Oxoglutarate + L-Aspartate <-> L-Glutamate + Oxaloacetate in the cytosol. Aspartate transaminase (EC 2.6.1.1), encoded by ABAYE0951.
- L-Aspartyl-tRNA(Asn) + ATP C10H12N5O13P3 + L-Glutamine + H2O <-> ADP C10H12N5O10P2 + L-Asparaginyl-tRNA(Asn) + L-Glutamate + H+ + Phosphate in the cytosol. Aspartyl-tRNA(Asn) amidotransferase (EC 6.3.5.6), encoded by gatB and ABAYE0698 and ABAYE0699.
- L-Aspartate + ATP C10H12N5O13P3 + TRNA(Asp) -> AMP C10H12N5O7P + L-Aspartyl-tRNA(Asp) + Diphosphate in the cytosol. Aspartyl-tRNA synthetase (EC 6.1.1.12, 6.1.1.23), encoded by ABAYE0588.
- L-Aspartate + ATP C10H12N5O13P3 + L-Glutamine + H2O -> AMP C10H12N5O7P + L-Asparagine + L-Glutamate + H+ + Diphosphate in the cytosol. Asparagine synthase (glutamine-hydrolysing) (EC 6.3.5.4), no gene assigned.
- L-Asparagine + H2O -> L-Aspartate + Ammonium in the cytosol. L-asparaginase (EC 3.5.1.1, 3.5.1.38, 3.5.5.4), encoded by ABAYE3351 or ABAYE2188.
- L-Carnosine + H2O -> Beta-Alanine + L-Histidine in the cytosol. Nalpha-(beta-alanyl)-L-histidine hydrolase IR, encoded by ABAYE1209.

Genes: ABAYE0951, ABAYE0588, ABAYE2595, ABAYE3351, ABAYE2188, ABAYE1354, gatB, ABAYE0698, ABAYE0699, ABAYE1209